Gut microbiome atlas model msp_0109: Reactions with no subsystem (part 2 of 3)
Organism: [Clostridium] scindens 2 (metagenomic species pangenome msp_0109)
513 reactions.

- Glycerol-3-phosphate + Palmitoyl-CoA => CoA + 1-hexadecanoyl-sn-glycerol 3-phosphate in the cytosol. palmitoyl-glycerol-3-phosphate O-acyltransferase (EC 2.3.1.15), no gene assigned.
- Palmitoyl-CoA + 1-hexadecanoyl-sn-glycerol 3-phosphate => CoA + 1,2-dihexadecanoyl-sn-glycerol 3-phosphate in the cytosol. palmitoyl-1-acylglycerol-3-phosphate O-acyltransferase (EC 2.3.1.51), no gene assigned.
- Glycerol-3-phosphate + fa11coa => CoA + 1-isoheptadecanoyl-sn-glycerol 3-phosphate in the cytosol. isoheptadecanoyl-glycerol-3-phosphate O-acyltransferase (EC 2.3.1.15), no gene assigned.
- fa11coa + 1-isoheptadecanoyl-sn-glycerol 3-phosphate => CoA + 1,2-diisoheptadecanoyl-sn-glycerol 3-phosphate in the cytosol. isoheptadecanoyl-1-acylglycerol-3-phosphate O-acyltransferase (EC 2.3.1.51), no gene assigned.
- Glycerol-3-phosphate + fa12coa => CoA + 1-anteisoheptadecanoyl-sn-glycerol 3-phosphate in the cytosol. anteisoheptadecanoyl-glycerol-3-phosphate O-acyltransferase (EC 2.3.1.15), no gene assigned.
- fa12coa + 1-anteisoheptadecanoyl-sn-glycerol 3-phosphate => CoA + 1,2-dianteisoheptadecanoyl-sn-glycerol 3-phosphate in the cytosol. anteisoheptadecanoyl-1-acylglycerol-3-phosphate O-acyltransferase (EC 2.3.1.51), no gene assigned.
- Glycerol-3-phosphate + fa1coa => CoA + 1-isotetradecanoyl-sn-glycerol 3-phosphate in the cytosol. isotetradecanoyl-glycerol-3-phosphate O-acyltransferase (EC 2.3.1.15), no gene assigned.
- fa1coa + 1-isotetradecanoyl-sn-glycerol 3-phosphate => CoA + 1,2-diisotetradecanoyl-sn-glycerol 3-phosphate in the cytosol. isotetradecanoyl-1-acylglycerol-3-phosphate O-acyltransferase (EC 2.3.1.51), no gene assigned.
- Glycerol-3-phosphate + fa3coa => CoA + 1-isopentadecanoyl-sn-glycerol 3-phosphate in the cytosol. isopentadecanoyl-glycerol-3-phosphate O-acyltransferase (EC 2.3.1.15), no gene assigned.
- fa3coa + 1-isopentadecanoyl-sn-glycerol 3-phosphate => CoA + 1,2-diisopentadecanoyl-sn-glycerol 3-phosphate in the cytosol. isopentadecanoyl-1-acylglycerol-3-phosphate O-acyltransferase (EC 2.3.1.51), no gene assigned.
- Glycerol-3-phosphate + fa4coa => CoA + 1-anteisopentadecanoyl-sn-glycerol 3-phosphate in the cytosol. anteisopentadecanoyl-glycerol-3-phosphate O-acyltransferase (EC 2.3.1.15), no gene assigned.
- fa4coa + 1-anteisopentadecanoyl-sn-glycerol 3-phosphate => CoA + 1,2-dianteisopentadecanoyl-sn-glycerol 3-phosphate in the cytosol. anteisopentadecanoyl-1-acylglycerol-3-phosphate O-acyltransferase (EC 2.3.1.51), no gene assigned.
- Glycerol-3-phosphate + fa6coa => CoA + 1-isohexadecanoyl-sn-glycerol 3-phosphate in the cytosol. isohexadecanoyl-glycerol-3-phosphate O-acyltransferase (EC 2.3.1.15), no gene assigned.
- fa6coa + 1-isohexadecanoyl-sn-glycerol 3-phosphate => CoA + 1,2-diisohexadecanoyl-sn-glycerol 3-phosphate in the cytosol. isohexadecanoyl-1-acylglycerol-3-phosphate O-acyltransferase (EC 2.3.1.51), no gene assigned.
- ATP + CoA + H+ + ocdca => PPi + AMP + strcoa in the cytosol. fatty-acid-CoA ligase (octadecanoate transport via vectoral Co-A coupling) (EC 6.2.1.3), no gene assigned.
- strcoa + 1-octadecanoyl-sn-glycerol 3-phosphate => CoA + 1,2-dioctadecanoyl-sn-glycerol 3-phosphate in the cytosol. stearoyl-1-acylglycerol-3-phosphate O-acyltransferase (EC 2.3.1.51), no gene assigned.
- ATP + CoA + H+ + hexadecenoate => PPi + AMP + Hexadecenoyl-CoA in the cytosol. fatty-acid-CoA ligase (hexadecenoate transport via vectoral Co-A coupling) (EC 6.2.1.3), no gene assigned.
- Myristoyl-CoA + 1-tetradecanoyl-sn-glycerol 3-phosphate => CoA + 1,2-ditetradecanoyl-sn-glycerol 3-phosphate in the cytosol. myristoyl-1-acylglycerol-3-phosphate O-acyltransferase (EC 2.3.1.51), no gene assigned.
- ATP + CoA + H+ + octadecenoate => PPi + AMP + Octadecenoyl-CoA in the cytosol. fatty-acid-CoA ligase (octadecenoate transport via vectoral Co-A coupling) (EC 6.2.1.3), no gene assigned.
- H2O + 1-tetradec-7-enoyl-sn-glycerol 3-phosphate => H+ + Glycerol-3-phosphate + tetradecenoate in the cytosol. Lysophospholipase L1 (2-acylglycerophosphotidate, n-C14:1) (periplasm) (EC 3.1.1.5), no gene assigned.
- ATP + CoA + H+ + tetradecenoate => PPi + AMP + Tetradecenoyl-CoA in the cytosol. fatty-acid-CoA ligase (tetradecenoate transport via vectoral Co-A coupling) (EC 6.2.1.3), no gene assigned.
- Dodecanoyl-ACP + 1-dodecanoyl-sn-glycerol 3-phosphate => ACP + 1,2-didodecanoyl-sn-glycerol 3-phosphate in the cytosol. 1-tetradecanoyl-sn-glycerol 3-phosphate O-acyltransferase (n-C12:0) (EC 2.3.1.51), no gene assigned.
- H2O + 1-dodecanoyl-sn-glycerol 3-phosphate => H+ + Glycerol-3-phosphate + ddca in the cytosol. Lysophospholipase L1 (2-acylglycerophosphotidate, n-C12:0) (periplasm) (EC 3.1.1.5), no gene assigned.
- ATP + CoA + H+ + ddca => PPi + AMP + Lauroyl-CoA in the cytosol. fatty-acid-CoA ligase (dodecanoate transport via vectoral Co-A coupling) (EC 6.2.1.3), no gene assigned.
- H2O + Glycerone-phosphate => Phosphate + H+ + Glycerone in the cytosol. Glycerone phosphate phosphohydrolase (alkaline optimum) (EC 3.1.3.1), no gene assigned.
- 2 S + Dethiobiotin => BIOT + H2S in the cytosol. Dethiobiotin:sulfur sulfurtransferase (EC 2.8.1.6), no gene assigned.
- ATP + H+ + BIOT + Apo-[acetyl-CoA carboxylase] => PPi + AMP + Holo-[acetyl-CoA carboxylase] in the cytosol. Biotin:apo-[acetyl-CoA:carbondioxide ligase (ADP-forming)] ligase (EC 6.3.4.15), no gene assigned.
- NADH + Dulcose => NAD + 3 H+ + Galactose in the cytosol. D-Galactose:NAD+ 1-oxidoreductase (EC 1.1.1.21), no gene assigned.
- beta D-Galactose <=> Galactose in the cytosol. aldose-1-epimerase (EC 5.1.3.3), no gene assigned.
- NADPH + Dulcose => NADP + 3 H+ + Galactose in the cytosol. D-Galactose:NADP+ 1-oxidoreductase (EC 1.1.1.21), no gene assigned.
- H2O + sn-glycero-3-Phospho-1-inositol => Glycerol-3-phosphate + L-Inositol in the cytosol. sn-Glycero-3-phospho-1-inositol glycerophosphohydrolase (EC 3.1.4.44, 3.1.4.46), no gene assigned.
- H2O + Arylsulfate => Sulfate + H+ + Phenol in the cytosol. Phenol sulfate sulfohydrolase (EC 3.1.6.1), no gene assigned.
- H2O + S-Ribosylhomocysteine => D-Ribose + Homocysteine in the cytosol. S-(5-deoxy-D-ribos-5-yl)-L-homocysteine homocysteine-lyase (EC 4.4.1.21), no gene assigned.
- H2O + Nebularine <=> D-Ribose + Purine in the cytosol. N-D-ribosylpurine ribohydrolase (EC 3.2.2.1), no gene assigned.
- Phosphate + H+ + Nebularine <=> Purine + Ribose 1-phosphate in the cytosol. Purine nucleoside:orthophosphate ribosyltransferase (EC 2.4.2.1), no gene assigned.
- Citrate <=> Isocitrate in the cytosol. citrate hydro-lyase (EC 4.2.1.3), no gene assigned.
- ATP + CELB => ADP + cellobiose 6-phoshate in the cytosol. ATP:cellobiose 6-phosphotransferase (EC 2.7.1.85), no gene assigned.
- H2O + Lactose-6-phosphate => Phosphate + H+ + LACT in the cytosol. Lactose 6-phosphate galactohydrolase (EC 3.2.1.23), no gene assigned.
- H2O + LACT => D-Glucose + Galactose in the cytosol. Lactose galactohydrolase (EC 3.2.1.108, 3.2.1.23), no gene assigned.
- Maltose + Maltohexaose <=> D-Glucose + Maltoheptaose in the cytosol. Amylomaltase (maltohexaose) (EC 2.4.1.25), no gene assigned.
- ATP + D-Glucose => ADP + beta-D-Glucose 6-phosphate in the cytosol. Glucokinase (EC 2.7.1.2), no gene assigned.
- H2O + alpha-Methyl-D-glucoside <=> D-Glucose + Methanol in the cytosol. beta-glucosidase (methyl-alpha-D-glucoside) (EC 3.2.1.21), no gene assigned.
- H2O + beta-Methylglucoside <=> D-Glucose + Methanol in the cytosol. beta-glucosidase (EC 3.2.1.21), no gene assigned.
- H2O2 + Methanol => 2 H2O + Formaldehyde in the cytosol. Hydorogen-peroxide:hydrogen-peroxide oxidoreductase (EC 1.11.1.6, 1.11.1.7), no gene assigned.
- H2O + Protein glutamate methyl ester <=> H+ + Methanol + Protein glutamate in the cytosol. Protein-L-glutamate-O4-methyl-ester acylhydrolase (EC 3.1.1.61), no gene assigned.
- S-Adenosyl-L-methionine + Protein glutamate => S-Adenosyl-homocysteine + Protein glutamate methyl ester in the cytosol. S-Adenosyl-L-methionine:protein-L-glutamate O-methyltransferase (EC 2.1.1.80), no gene assigned.
- NADH + H+ + 2-Butenoate => NAD + Butyrate in the cytosol. butanoate:NAD+ delta2-oxidoreductase (EC 1.3.1.31), no gene assigned.
- ATP + Kanamycin A => ADP + Kanamycin 3'-phosphate in the cytosol. ATP:kanamycin 3'-O-phosphotransferase (EC 2.7.1.95), no gene assigned.
- NADH + H+ + 3-Oxo-2-methylpropanoate => NAD + 3-Hydroxyisobutyrate in the cytosol. 3-Hydroxy-2-methylpropanoate:NAD+ oxidoreductase (EC 1.1.1.31, 1.1.1.35), no gene assigned.
- H2O + Pyrimidine 5'-nucleotide => 3 H+ + ribose-5-phosphate + Pyrimidine in the cytosol. Pyrimidine-5'-nucleotide phosphoribo(deoxyribo)hydrolase (EC 3.2.2.10), no gene assigned.
- ATP + Streptomycin => PPi + 3''-Adenylylstreptomycin in the cytosol. ATP:streptomycin 3''-adenylyltransferase (EC 2.7.7.47), no gene assigned.
- NADPH + H+ + 5-Dehydroshikimate => NADP + Shikimate in the cytosol. Shikimate:NADP+ 5-oxidoreductase (EC 1.1.1.25), no gene assigned.
- H2O + Allantoin => H+ + Allantoate in the cytosol. Allantoin amidohydrolase (EC 3.5.2.5), no gene assigned.
- 2 H2O + 2 H+ + Allantoate => CO2 + 2 NH3 + Ureidoglycolate in the cytosol. allantoate amidohydrolase (EC 3.5.3.9), no gene assigned.
- NADH + H+ + 2-Oxopropanal => NAD + Lactaldehyde in the cytosol. Lactaldehyde:NAD+ 1-oxidoreductase (EC 1.1.1.21), no gene assigned.
- NADPH + H+ + Lactaldehyde => NADP + 1,2-Propanediol in the cytosol. Propane-1,2-diol:NAD+ 1-oxidoreductase (EC 1.1.1.21), no gene assigned.
- NADH + H+ + Cyclopentanone => NAD + Cyclopentanol in the cytosol. Cyclopentanol:NAD+ oxidoreductase (EC 1.1.1.163), no gene assigned.
- 3 O2 + 2 3-Hydroxyanthranilate => 3 H2O2 + Cinnavalininate in the cytosol. Hydorogen-peroxide:hydrogen-peroxide oxidoreductase (EC 1.11.1.6), no gene assigned.
- H2O + 3-Lysolecithin => Carboxylic acid + H+ + Glycerophosphocholine in the cytosol. 2-Acyl-sn-glycero-3-phosphocholine acylhydrolase (EC 3.1.1.5), no gene assigned.
- H2O + D-O-Phosphoserine => Phosphate + H+ + D-Serine in the cytosol. D-O-Phosphoserine phosphohydrolase (EC 3.1.3.3), no gene assigned.
- H2O + NAD + 2-Propyn-1-al => NADH + 2 H+ + Propynoate in the cytosol. 2-Propyn-1-al:NAD+ oxidoreductase (EC 1.2.1.3), no gene assigned.
- dTDPglucose <=> dTDP-galactose in the cytosol. dTDPglucose 4-epimerase (EC 5.1.3.2), no gene assigned.
- 2-Oxo-3-hydroxyisovalerate => ALCTT in the cytosol. 2-Acetolactate methylmutase (EC 5.4.99.3, 1.1.1.86), no gene assigned.
- (2R,3S)-2,3-Dimethylmalate <=> H2O + Dimethylmaleic acid in the cytosol. (2R,3S)-2,3-dimethylmalate hydro-lyase (dimethylmaleate-forming) (EC 4.2.1.85), no gene assigned.
- H2O + O2 + 2,5-Dihydroxypyridine => Formate + 2 H+ + Maleamate in the cytosol. 2,5-Dihydroxypyridine:oxygen 5,6-oxidoreductase (EC 1.13.11.9), no gene assigned.
- H2O + Formyl-L-methionyl peptide <=> Formate + H+ + Methionyl peptide in the cytosol. Formyl-L-methionyl peptide amidohydrolase (EC 3.5.1.88), no gene assigned.
- 4 NADPH + 2 H+ + Selenite => 3 H2O + 4 NADP + Selenide in the cytosol. Hydrogen selenide:NADP+ oxidoreductase (EC 1.8.1.2), no gene assigned.
- H2O + Galactosylglycerol => Glycerol + Galactose in the cytosol. Galactosylglycerol galactohydrolase (EC 3.2.1.23), no gene assigned.
- NAD + (S,S)-2,3-Butanediol <=> NADH + H+ + (S)-Acetoin in the cytosol. (S,S)-Butane-2,3-diol:NAD+ oxidoreductase (EC 1.1.1.76), no gene assigned.
- H2O + Digalactosylceramide => Galactose + Cerebroside in the cytosol. Digalactosylceramide galactohydrolase (EC 3.2.1.22), no gene assigned.
- H2O + N-Acetylmuramoyl-Ala <=> L-Alanine + N-Acetyl-D-muramoate in the cytosol. N-Acetylmuramoyl-Ala amidohydrolase (EC 3.5.1.28), no gene assigned.
- H2O + N-Acetylmuramoyl-Ala <=> L-Alanine + N-Acetylmuramate in the cytosol. N-Acetylmuramoyl-Ala amidohydrolase (EC 3.5.1.28), no gene assigned.
- H2O + Globoside => N-Acetyl-D-chondrosamine + Trihexosylceramide in the cytosol. Trihexosylceramide N-acetylhexosaminohydrolase (EC 3.2.1.52), no gene assigned.
- 3-Phospho-D-erythronate <=> H2O + Phosphoenol-4-deoxy-3-tetrulosonate in the cytosol. 3-Phospho-D-erythronate hydro-lyase (EC 4.2.1.11), no gene assigned.
- NADP + Phosphate + L-Glutamate1-semialdehyde <=> NADPH + L-Glutamyl 1-phosphate in the cytosol. (S)-4-Amino-5-oxopentanoate:NADP+ 5-oxidoreductase (EC 1.2.1.41), no gene assigned.
- NADH + H+ + Androstanolone => NAD + Androstan-3alpha,17beta-diol in the cytosol. Androstan-3alpha,17beta-diol:NAD+ oxidoreductase (EC 1.1.1.53), no gene assigned.
- H2O + 1-Alkenylglycerophosphocholine => H+ + Glycerophosphocholine + Alkenate in the cytosol. 1-(1-Alkenyl)-sn-glycero-3-phosphocholine acylhydrolase (EC 3.1.1.5), no gene assigned.
- ATP + CoA + H+ + 3alpha,7alpha,12alpha-Trihydroxy-5beta-cholestanate => PPi + AMP + 3alpha,7alpha,12alpha-Trihydroxy-5beta-cholestanoyl-CoA in the cytosol. 3alpha,7alpha,12alpha-Trihydroxy-5beta-cholestanate:CoA ligase (EC 6.2.1.7), no gene assigned.
- H2O + ATP + Selenomethionine <=> Phosphate + PPi + Se-Adenosylselenomethionine in the cytosol. ATP:L-methione S-adenosyltransferase (EC 2.5.1.6), no gene assigned.
- NADPH + H+ + GDP-4-oxo-L-rhamnose => NADP + GDP-L-rhamnose in the cytosol. dTDP-6-deoxy-L-mannose:NADP+ 4-oxidoreductase (EC 1.1.1.133), no gene assigned.
- NAD + 5beta-Cholestane-3alpha,7alpha,26-triol <=> NADH + H+ + 3alpha,7alpha-Dihydroxy-5beta-cholestan-26-al in the cytosol. rxn03282 (EC 1.1.1.1), no gene assigned.
- H2O + NAD + 3alpha,7alpha-Dihydroxy-5beta-cholestan-26-al => NADH + 2 H+ + 3alpha,7alpha-Dihydroxy-5beta-cholestanate in the cytosol. 3alpha,7alpha-Dihydroxy-5beta-cholestan-26-al:NAD+ oxidoreductase (EC 1.2.1.3), no gene assigned.
- ATP + CoA + H+ + 3alpha,7alpha-Dihydroxy-5beta-cholestanate => PPi + AMP + 3alpha,7alpha-Dihydroxy-5beta-cholestanoyl-CoA in the cytosol. 3alpha,7alpha-Dihydroxy-5beta-cholestanate:CoA ligase (AMP-forming) (EC 6.2.1.7, 6.2.1.28), no gene assigned.
- 2 H2O + 4 H+ + Bilirubin-bisglucuronoside => 2 Glucuronate + D-Urobilinogen in the cytosol. Bilirubin beta-diglucuronide glucuronosohydrolase (EC 3.2.1.31), no gene assigned.
- 2 H2O + 6 H+ + Bilirubin-bisglucuronoside + Donor <=> 2 Glucuronate + D-Urobilinogen + Oxidized donor in the cytosol. Bilirubin beta-diglucuronide glucuronosohydrolase (EC 1.-.-.-, 3.2.1.31), no gene assigned.
- ATP + NH3 + Undecaprenyl-diphospho-N-acetylmuramoyl--N-acetylglucosamine-L-ala-D-glu-meso-2-6-diaminopimeloyl-D-ala-D-ala => ADP + Phosphate + H+ + Undecaprenyl-diphospho-N-acetylmuramoyl-(N-acetylglucosamine)-L-alanyl-D-glutaminyl-meso-2,6-diaminopimeloyl-D-alanyl-D-alanine in the cytosol. Undecaprenyl-diphospho-N-acetylmuramoyl-(N-acetylglucosamine)- (EC 6.3.1.2), no gene assigned.
- H2O + GA1 => Galactose + GA2 in the cytosol. Gal-beta1->3GalNAc-beta1->4Gal-beta1->4Glc-beta1->1'Cer (EC 3.2.1.23), no gene assigned.
- H2O + GA2 => N-Acetyl-D-chondrosamine + LacCer in the cytosol. beta-D-Galactosyl-1,4-beta-D-glucosylceramide (EC 3.2.1.52), no gene assigned.
- H2O + GQ1 => Neu5Ac + GT1b in the cytosol. Acylneuraminyl hydrolase (EC 3.2.1.18), no gene assigned.
- H2O + GT1b => Neu5Ac + GD1b in the cytosol. rxn03467 (EC 3.2.1.18), no gene assigned.
- trans-3-Chloro-2-propene-1-ol => 2 H+ + 3-Chloroallyl aldehyde in the cytosol. rxn03548 (EC 1.1.1.1), no gene assigned.
- H2O + 3-Chloroallyl aldehyde => 3 H+ + cis-3-Chloroacrylic acid in the cytosol. ADPglucose:sn-glycerol-3-phosphate 2-beta-D-glucosyltransferase (EC 1.2.1.3), no gene assigned.
- cis-3-Chloro-2-propene-1-ol => 2 H+ + 3-Chloroallyl aldehyde in the cytosol. rxn03549 (EC 1.1.1.1), no gene assigned.
- Phosphate + H+ + Lacto-N-biose <=> N-Acetyl-D-glucosamine + D-Galactose 1-phosphate in the cytosol. beta-D-Galactopyranosyl-(13)-N-acetyl-D-hexosamine:phosphate (EC 2.4.1.211), no gene assigned.
- H2O + D-Galactose 1-phosphate => Phosphate + H+ + Galactose in the cytosol. D-galactose 1-phosphatase (EC 3.1.3.10), no gene assigned.
- Isopentenyldiphosphate + all-trans-Hexaprenyl diphosphate => PPi + all-trans-Heptaprenyl diphosphate in the cytosol. trans-hexaprenyltranstransferase (EC 2.5.1.30), no gene assigned.
- Undecaprenylphosphate + UDP-N-acetylmuramoyl-L-alanyl-D-glutamyl-L-lysyl-D-alanyl-D-alanine <=> UMP + N-acetylmuramoyl-L-alanyl-D-glutamyl-L-lysyl-D-alanyl-D-alanine-diphosphoundecaprenol in the cytosol. UDPMurAc(oyl-L-Ala-D-gamma-Glu-L-Lys-D-Ala-D-Ala):undecaprenyl- (EC 2.7.8.13), no gene assigned.
- UDP-N-acetylglucosamine + N-acetylmuramoyl-L-alanyl-D-glutamyl-L-lysyl-D-alanyl-D-alanine-diphosphoundecaprenol <=> UDP + Undecaprenyl-diphospho-N-acetylmuramoyl-(N-acetylglucosamine)-L-alanyl-D-glutamyl-L-lysyl-D-alanyl-D-alanine in the cytosol. UDP-N-acetylglucosamine-N-acetylmuramyl-(pentapeptide)pyrophosphoryl-undecaprenol N-acetylglucosamine transferase (EC 2.4.1.227), no gene assigned.
- ATP + NH3 + Undecaprenyl-diphospho-N-acetylmuramoyl-(N-acetylglucosamine)-L-alanyl-D-glutamyl-L-lysyl-D-alanyl-D-alanine => ADP + Phosphate + H+ + Undecaprenyl-diphospho-N-acetylmuramoyl-(N-acetylglucosamine)-L-alanyl-D-glutaminyl-L-lysyl-D-alanyl-D-alanine in the cytosol. Undecaprenyl-diphospho-N-acetylmuramoyl-(N-acetylglucosamine)- (EC 6.3.1.2), no gene assigned.
- NADH + 2 O2 + 2 NO => NAD + H+ + 2 Nitrate in the cytosol. nitric oxide, NAD(P)H2:oxygen oxidoreductase (EC 1.14.12.17), no gene assigned.
- 2 H+ + 2 Cytochrome c2+ + Nitrate => H2O + Nitrite + 2 Cytochrome c3+ in the cytosol. Nitrite:(acceptor) oxidoreductase (EC 1.7.99.4), no gene assigned.
- NADPH + 2 O2 + 2 NO => NADP + H+ + 2 Nitrate in the cytosol. nitric oxide, NADPH2:oxygen oxidoreductase (EC 1.14.12.17), no gene assigned.
- NADH + H+ + L-Sorbose => NAD + L-Iditol in the cytosol. L-iditol:NAD+ 2-oxidoreductase (EC 1.1.1.14), no gene assigned.
- Isopentenyldiphosphate + all trans Decaprenyl diphosphate => PPi + Bactoprenyl diphosphate in the cytosol. di-trans,poly-cis-decaprenyl-diphosphate:isopentenyl-diphosphate (EC 2.5.1.31), no gene assigned.
- Undecaprenyl-diphospho-N-acetylmuramoyl--N-acetylglucosamine-L-ala-D-glu-meso-2-6-diaminopimeloyl-D-ala-D-ala + two linked disacharide pentapeptide murein units (uncrosslinked, middle of chain) <=> Bactoprenyl diphosphate + three linked disacharide pentapeptide murein units (uncrosslinked, middle of chain) in the cytosol. murein polymerizing transglycosylase 2 (three linked units), no gene assigned.
- three linked disacharide pentapeptide murein units (uncrosslinked, middle of chain) <=> 2 D-Alanine + three disacharide linked murein units (pentapeptide crosslinked tetrapeptide (A2pm->D-ala) tetrapeptide corsslinked tetrapeptide (A2pm->D-ala)) (middle of chain) in the cytosol. murein crosslinking transpeptidase 1A:(A2pm->D-ala) (periplasm), no gene assigned.
- H2O + two disacharide linked murein units, pentapeptide crosslinked tetrapeptide (A2pm->D-ala) (middle of chain) <=> D-Alanine + two disacharide linked murein units, tetrapeptide corsslinked tetrapeptide (A2pm->D-ala) (middle of chain) in the cytosol. murein D,D-carboxypeptidase (murein5px4p) (periplasm) (EC 3.4.16.4), no gene assigned.
- H2O + three disacharide linked murein units (pentapeptide crosslinked tetrapeptide (A2pm->D-ala) tetrapeptide corsslinked tetrapeptide (A2pm->D-ala)) (middle of chain) <=> D-Alanine + three disacharide linked murein units (tetrapeptide crosslinked tetrapeptide (A2pm->D-ala) & tetrapeptide corsslinked tetrapeptide (A2pm->D-ala)) (middle of chain) in the cytosol. murein D,D-carboxypeptidase (murein5px4px4p) (periplasm) (EC 3.4.16.4), no gene assigned.
- H2O + two linked disacharide pentapeptide murein units (uncrosslinked, middle of chain) <=> D-Alanine + two linked disacharide pentapeptide and tetrapeptide murein units (uncrosslinked, middle of chain) in the cytosol. murein D,D-carboxypeptidase (murein5p5p) (periplasm) (EC 3.4.16.4), no gene assigned.
- H2O + two linked disacharide pentapeptide and tetrapeptide murein units (uncrosslinked, middle of chain) <=> D-Alanine + two linked disacharide tetrapeptide murein units (uncrosslinked, middle of chain) in the cytosol. murein D,D-carboxypeptidase (murein5p4p) (periplasm) (EC 3.4.16.4), no gene assigned.
- H2O + two linked disacharide pentapeptide and tripeptide murein units (uncrosslinked, middle of chain) <=> D-Alanine + two linked disacharide tetrapeptide and tripeptide murein units (uncrosslinked, middle of chain) in the cytosol. murein D,D-carboxypeptidase (murein5p3p) (periplasm) (EC 3.4.16.4), no gene assigned.
- H2O + two linked disacharide tetrapeptide murein units (uncrosslinked, middle of chain) <=> D-Alanine + two linked disacharide tetrapeptide and tripeptide murein units (uncrosslinked, middle of chain) in the cytosol. murein L,D-carboxypeptidase (murein4p4p) (periplasm) (EC 3.4.17.13), no gene assigned.
- H2O + two linked disacharide tetrapeptide and tripeptide murein units (uncrosslinked, middle of chain) <=> D-Alanine + two linked disacharide tripeptide murein units (uncrosslinked, middle of chain) in the cytosol. murein L,D-carboxypeptidase (murein4p3p) (periplasm) (EC 3.4.17.13), no gene assigned.
- 45 ATP + 45 D-Alanine + Prenol-45n teichoic acid => 45 PPi + 45 AMP + Prenol-45n teichoic acid-alanine substituted in the cytosol. D-alanine-poly(phosphoribitol) ligase (EC 6.1.1.13), no gene assigned.
- H2O + two disacharide linked murein units, pentapeptide crosslinked tetrapeptide (A2pm->D-ala) (middle of chain) <=> two linked disacharide pentapeptide and tetrapeptide murein units (uncrosslinked, middle of chain) in the cytosol. murein D,D-endopeptidase (murein5px4p) (periplasm), no gene assigned.
- H2O + 5'-Ribonucleotide => Phosphate + H+ + Ribonucleoside in the cytosol. 5'-ribonucleotide phosphohydrolase (EC 3.1.3.5), no gene assigned.
- NADPH + H+ + L-Sorbose => NADP + Sorbitol in the cytosol. D-glucitol:NADP+ oxidoreductase (EC 1.1.1.289), no gene assigned.
- H2O + O2 + Prenyl-L-cysteine => H2O2 + L-Cysteine + Prenal in the cytosol. S-prenyl-L-cysteine:oxygen oxidoreductase (EC 1.8.3.5), no gene assigned.
- ATP + CoA + H+ + fa1 => PPi + AMP + fa1coa in the cytosol. FACOAL140(ISO) (EC 6.2.1.3), no gene assigned.
- ATP + CoA + H+ + fa4 => PPi + AMP + fa4coa in the cytosol. FACOAL150(anteiso) (EC 6.2.1.3), no gene assigned.
- ATP + CoA + H+ + fa3 => PPi + AMP + fa3coa in the cytosol. FACOAL150(ISO) (EC 6.2.1.3), no gene assigned.
- ATP + CoA + H+ + fa6 => PPi + AMP + fa6coa in the cytosol. FACOAL160(ISO) (EC 6.2.1.3), no gene assigned.
- ATP + CoA + H+ + fa12 => PPi + AMP + fa12coa in the cytosol. FACOAL170(anteiso) (EC 6.2.1.3), no gene assigned.
- ATP + CoA + H+ + fa11 => PPi + AMP + fa11coa in the cytosol. FACOAL170(ISO) (EC 6.2.1.3), no gene assigned.
- H2O2 + 2 Cl- + 2 RH <=> 2 H2O + 2 RCl in the cytosol. Chloride:hydrogen-peroxide oxidoreductase (EC 1.11.1.10), no gene assigned.
- H2O2 + Cl- + RH <=> 2 H2O + RCl in the cytosol. chloride:hydrogen-peroxide oxidoreductase (EC 1.11.1.10), no gene assigned.
- H2O + Acyl-CoA => CoA + Carboxylic acid + H+ in the cytosol. Acyl-CoA hydrolase (EC 3.1.2.18, 3.1.2.19, 3.1.2.20), no gene assigned.
- H2O + NAD + RCHO => NADH + Carboxylic acid + 2 H+ in the cytosol. Aldehyde:NAD+ oxidoreductase (EC 1.2.1.3), no gene assigned.
- NADH + H+ + Ketone => NAD + Secondary alcohol in the cytosol. Secondary_alcohol:NAD+ oxidoreductase (EC 1.1.1.1), no gene assigned.
- NADPH + H+ + RCHO => NADP + 1-Alcohol in the cytosol. primary_alcohol:NADP+ oxidoreductase (EC 1.1.1.2, 1.1.1.71), no gene assigned.
- H2O + 1-Haloalkane <=> H+ + 1-Alcohol + Halide in the cytosol. 1-Haloalkane halidohydrolase (EC 3.8.1.5), no gene assigned.
- H2O + (S)-2-Haloacid <=> 2 H+ + Halide + (R)-2-Hydroxyacid in the cytosol. (S)-2-haloacid halidohydrolase (EC 3.8.1.2, 3.8.1.10), no gene assigned.
- H2O + Phosphate monoester => Phosphate + Alcohol + H+ in the cytosol. Orthophosphoric-monoester phosphohydrolase (alkaline optimum) (EC 3.1.3.1, 3.1.3.2), no gene assigned.
- 2 S-Adenosyl-L-methionine + S + Dethiobiotin => 2 L-Methionine + BIOT + 2 5'-Deoxyadenosine in the cytosol. Dethiobiotin:sulfur sulfurtransferase (EC 2.8.1.6), no gene assigned.
- S-Adenosyl-L-methionine + Dihydroflavodoxin + [Formate C-acetyltransferase]-glycine <=> L-Methionine + 5'-Deoxyadenosine + Flavodoxin semiquinone + [Formate C-acetyltransferase]-glycin-2-yl radical in the cytosol. Formate acetyltransferase-glycine (EC 1.97.1.4), no gene assigned.
- 2 NADH + H+ + L-Histidine => H2O + 2 NAD + L-Histidinal in the cytosol. L-Histidinal:NAD+ oxidoreductase (EC 1.1.1.23), no gene assigned.
- 2 H2O + Lecithin => 2 Carboxylic acid + 2 H+ + Glycerophosphocholine in the cytosol. 2-Lysophosphatidylcholine acylhydrolase (EC 3.1.1.5), no gene assigned.
- O2 + (S)-2-Hydroxyacid => H2O2 + 2-Oxo acid in the cytosol. (S)-2-Hydroxy-acid:oxygen 2-oxidoreductase (EC 1.1.3.15), no gene assigned.
- NADH + NH3 + 2-Oxo acid => H2O + NAD + alpha-Amino acid in the cytosol. rxn05778 (EC 1.4.1.1, 1.4.1.2, 1.4.1.3, 1.4.1.4, 1.4.1.5, 1.4.1.7, 1.4.1.8, 1.4.1.9, 1.4.1.10, 1.4.1.12, 1.4.1.15, 1.4.1.19, 1.4.1.20), no gene assigned.
- NADPH + NH3 + 2-Oxo acid => H2O + NADP + alpha-Amino acid in the cytosol. rxn05779 (EC 1.4.1.1, 1.4.1.2, 1.4.1.3, 1.4.1.4, 1.4.1.5, 1.4.1.7, 1.4.1.8, 1.4.1.9, 1.4.1.10, 1.4.1.12, 1.4.1.15, 1.4.1.19, 1.4.1.20), no gene assigned.
- Ornithine + 2-Oxo acid <=> H+ + L-Glutamate5-semialdehyde + L-Amino acid in the cytosol. L-Ornithine:2-oxo-acid aminotransferase (EC 2.6.1.13), no gene assigned.
- NADH + L-Glutamyl 5-phosphate <=> NAD + Phosphate + L-Glutamate5-semialdehyde in the cytosol. glutamate-5-semialdehyde dehydrogenase (EC 1.2.1.41), no gene assigned.
- H2O + H+ + N-Carbamoyl-L-amino acid <=> CO2 + NH3 + L-Amino acid in the cytosol. N-carbamoyl-L-amino acid amidohydrolase (EC 3.5.1.87), no gene assigned.
- H2O + Triglyceride => Carboxylic acid + H+ + 1,2-Diacyl-sn-glycerol in the cytosol. triacylglycerol acylhydrolase (EC 3.1.1.3, 3.1.1.34, 3.1.1.79), no gene assigned.
- H2O + 1,2-Diacyl-sn-glycerol => Carboxylic acid + H+ + 2-Glyceride in the cytosol. 1,2-Diacyl-sn-glycerol acylhydrolase (EC 3.1.1.3), no gene assigned.
- H2O + 2-Glyceride => Carboxylic acid + H+ + Glycerol in the cytosol. Glycerol-ester acylhydrolase (EC 3.1.1.23), no gene assigned.
- NADH + H+ + trans-2,3-Dehydroacyl-[acyl-carrier protein] => NAD + Acyl-[acyl-carrier protein] in the cytosol. acyl-[acyl-carrier-protein]:NAD+ oxidoreductase (EC 1.3.1.9), no gene assigned.
- NADH + H+ + Q => NAD + QH2 in the cytosol. NADH:ubiquinone oxidoreductase (EC 1.6.5.3), no gene assigned.
- H2O + Protein glutamine => NH3 + Protein glutamate in the cytosol. Protein glutamine amidohydrolase (EC 3.5.1.44), no gene assigned.
- 2 O2 + 2 3-Hydroxyanthranilate => 2 H2O2 + 2 H+ + Cinnavalininate in the cytosol. Hydorogen-peroxide:hydrogen-peroxide oxidoreductase (EC 1.11.1.6), no gene assigned.
- S-Adenosyl-L-methionine + DNA adenine => S-Adenosyl-homocysteine + H+ + DNA 6-methylaminopurine in the cytosol. rxn06285 (EC 2.1.1.72), no gene assigned.
- tRNA uridine => tRNA pseudouridine in the cytosol. tRNA-uridine uracilmutase (EC 5.4.99.12), no gene assigned.
- (R)-3-Hydroxyacyl-CoA <=> H2O + cis-2,3-Dehydroacyl-CoA in the cytosol. (3R)-3-Hydroxyacyl-CoA hydro-lyase (EC 4.2.1.17), no gene assigned.
- S-Adenosyl-L-methionine + Phospholipid olefinic fatty acid => S-Adenosyl-homocysteine + H+ + Phospholipid cyclopropane fatty acid in the cytosol. S-Adenosyl-L-methionine:unsaturated-phospholipid methyltransferase (EC 2.1.1.79), no gene assigned.
- H2O + ADP-D-ribosyl-[dinitrogen reductase] <=> ADP-D-ribose + [Dinitrogen reductase] in the cytosol. ADP-D-ribosyl-[dinitrogen reductase] ADPribosylhydrolase (EC 3.2.2.24), no gene assigned.
- H2O + GM3 => Neu5Ac + LacCer in the cytosol. rxn06394 (EC 3.2.1.18), no gene assigned.
- 3 NADP + 9 H+ + Selenite => 3 H2O + 3 NADPH + Selenide in the cytosol. Hydrogen selenide:NADP+ oxidoreductase (EC 1.8.1.2), no gene assigned.
- Base Q + tRNA guanine => H+ + Guanine + tRNA queuine in the cytosol. tRNA-guanine:queuine tRNA-ribosyltransferase (EC 2.4.2.29), no gene assigned.
- H2O + Monoamide of a dicarboxylic acid => NH3 + Dicarboxylate in the cytosol. Monoamide of a dicarboxylic acid amidohydrolase (EC 3.5.1.3), no gene assigned.
- H2O + Monocarboxylic acid amide => NH3 + Carboxylic acid in the cytosol. Monocarboxylic acid amide amidohydrolase (EC 3.5.1.4), no gene assigned.
- UDP-glucose + (Glycerophosphate)n <=> UDP + alpha-D-Glucosylpoly(glycerol phosphate) in the cytosol. UDPglucose:poly(glycerol-phosphate) alpha-D-glucosyltransferase (EC 2.4.1.52), no gene assigned.
- H2O + S-(2-Hydroxyacyl)glutathione => GSH + 2-Hydroxy carboxylate in the cytosol. S-(2-Hydroxyacyl)glutathione hydrolase (EC 3.1.2.6), no gene assigned.
- 2 GSH + 2 H+ + Arsenate <=> H2O + Oxidized glutathione + Arsenite in the cytosol. arsenate reductase (EC 1.20.4.1), no gene assigned.
- NADH + H+ + Oxidized glutathione => NAD + 2 GSH in the cytosol. glutathione:NAD+ oxidoreductase (EC 1.8.1.7), no gene assigned.
- H2O + N-Substituted aminoacyl-tRNA => H+ + tRNA + N-Substituted amino acid in the cytosol. Aminoacyl-tRNA aminoacylhydrolase (EC 3.1.1.29), no gene assigned.
- H2O + DGDG => Galactose + MGDG in the cytosol. Digalactosyl-diacylglycerol galactohydrolase (EC 3.2.1.22), no gene assigned.
- H2O + GD1a => Neu5Ac + GM1 in the cytosol. rxn06760 (EC 3.2.1.18), no gene assigned.
- H2O + GM1 => Galactose + GM2 in the cytosol. D-Galactosyl-N-acetyl-D-galactosaminyl-(N-acetylneuraminyl)-D- (EC 3.2.1.23), no gene assigned.
- H2O + GM2 => Neu5Ac + GA2 in the cytosol. rxn06752 (EC 3.2.1.18), no gene assigned.
- H2O + Cyanoglycoside => D-Glucose + Cyanohydrin in the cytosol. Cyanoglycoside glucohydrolase (EC 3.2.1.21), no gene assigned.
- cis-3-Chloro-2-propene-1-ol => 2 H+ + cis-3-Chloroallyl aldehyde in the cytosol. rxn06889 (EC 1.1.1.1), no gene assigned.
- 2 H+ + O2- + Reduced rubredoxin <=> H2O2 + Oxidized rubredoxin in the cytosol. rubredoxin:superoxide oxidoreductase (EC 1.15.1.2), no gene assigned.
- H2O + Amide => NH3 + Carboxylic acid in the cytosol. rxn07056 (EC 3.5.1.1, 3.5.1.2, 3.5.1.3, 3.5.1.4, 3.5.1.5, 3.5.1.6, 3.5.1.12, 3.5.1.19, 3.5.1.20, 3.5.1.29, 3.5.1.30, 3.5.1.35, 3.5.1.38, 3.5.1.42, 3.5.1.43, 3.5.1.44), no gene assigned.
- NH3 + Amide => H2O + H+ + Amidines in the cytosol. rxn07059 (EC 3.5.3.5, 3.5.3.6, 3.5.3.9, 3.5.3.12, 3.5.3.13), no gene assigned.
- UDPglucuronate + N-Acetyl-beta-D-galactosaminyl-(1->4)-beta-D- glucuronosylproteoglycan <=> UDP + beta-D-Glucuronosyl-(1->3)-N-acetyl-beta-D-galactosaminyl-(1->4)- beta-D-glucuronosylproteoglycan in the cytosol. alpha-D-glucuronate:N-acetyl-beta-D-galactosaminyl-(1->4)-beta-D- (EC 2.4.1.226), no gene assigned.
- NADH + H+ + Chinone => NAD + Quinol in the cytosol. NADH:quinone oxidoreductase (EC 1.6.5.2), no gene assigned.
- 2 GTP <=> 2 PPi + cdiGMP in the cytosol. rxn07846 (EC 4.6.1.-), no gene assigned.
- H2O + cdiGMP <=> 5'-Phosphoguanylyl(3'->5')guanosine in the cytosol. cyclic bis(3->5')diguanylate 3-guanylylhydrolase (EC 3.1.4.52), no gene assigned.
- NADPH + H+ + 3-oxo-cis-dodec-5-enoyl-[acyl-carrier protein] => NADP + (R)-3-hydroxy-cis-dodec-5-enoyl-[acyl-carrier protein] in the cytosol. 3-oxoacyl-[acyl-carrier-protein] reductase (n-C12:1) (EC 1.1.1.100), no gene assigned.
- NADPH + H+ + 3-oxo-cis-myristol-7-eoyl-[acyl-carrier protein] => NADP + (R)-3-hydroxy-cis-myristol-7-eoyl-[acyl-carrier protein] in the cytosol. 3-oxoacyl-[acyl-carrier-protein] reductase (n-C14:1) (EC 1.1.1.100), no gene assigned.
- NADPH + H+ + 3-oxo-cis-palm-9-eoyl-[acyl-carrier protein] => NADP + (R)-3-hydroxy-cis-palm-9-eoyl-[acyl-carrier protein] in the cytosol. 3-oxoacyl-[acyl-carrier-protein] reductase (n-C16:1) (EC 1.1.1.100), no gene assigned.
- NADPH + H+ + 3-Oxooctadecanoyl-[acyl-carrier protein] => NADP + R-3-Hydroxyoctadecanoyl-acyl-carrierprotein- in the cytosol. 3-oxoacyl-[acyl-carrier-protein] reductase (n-C18:0) (EC 1.1.1.100), no gene assigned.